Gut microbiome atlas model msp_0697: Peptidoglycan biosynthesis
Organism: Clostridium sp. CAG:221 (metagenomic species pangenome msp_0697)
9 reactions.
The model file names no subsystems; reactions are grouped by the subsystem or pathway that their identifiers have in BiGG, VMH, KEGG or MetaCyc, so a group may be only a fragment of its pathway.

1. UDP-N-acetylmuramoyl-L-alanyl-D-glutamyl-L-lysine:alanyl-D-alanine (rxn03140), EC 6.3.2.10
   ATP + Ala-Ala + UDP-N-acetylmuramoyl-L-alanyl-D-glutamyl-L-lysine => ADP + Phosphate + H+ + UDP-N-acetylmuramoyl-L-alanyl-D-glutamyl-L-lysyl-D-alanyl-D-alanine  (cytosol)

2. UDP-N-acetylmuramoyl-L-alanyl-D-glutamyl-L-lysine:alanyl-D-alanine (rxn03141), EC 6.3.2.10
   ATP + Ala-Ala + UDP-N-acetylmuramoyl-L-alanyl-gamma-D-glutamyl-L-lysine => ADP + Phosphate + H+ + UDPMurAc(oyl-L-Ala-D-gamma-Glu-L-Lys-D-Ala-D-Ala)  (cytosol)

3. UDPMurAc(oyl-L-Ala-D-gamma-Glu-L-Lys-D-Ala-D-Ala):undecaprenyl- (rxn03903), EC 2.7.8.13
   Undecaprenylphosphate + UDPMurAc(oyl-L-Ala-D-gamma-Glu-L-Lys-D-Ala-D-Ala) <=> UMP + MurAc(oyl-L-Ala-D-gamma-Glu-L-Lys-D-Ala-D-Ala)-diphospho- undecaprenol  (cytosol)

4. UDPMurAc(oyl-L-Ala-D-gamma-Glu-L-Lys-D-Ala-D-Ala):undecaprenyl- (rxn03904), EC 2.7.8.13
   Undecaprenylphosphate + UDP-N-acetylmuramoyl-L-alanyl-D-glutamyl-6-carboxy-L-lysyl-D-alanyl- D-alanine <=> UMP + Undecaprenyl-diphospho-N-acetylmuramoyl-L-alanyl-D-glutamyl-meso-2-6-diaminopimeloyl-D-alanyl-D-alanine  (cytosol)

5. UDP-N-acetylglucosamine-N-acetylmuramyl-(pentapeptide)pyrophosphoryl-undecaprenol N-acetylglucosamine transferase (rxn03408), EC 2.4.1.227
   UDP-N-acetylglucosamine + Undecaprenyl-diphospho-N-acetylmuramoyl-L-alanyl-D-glutamyl-meso-2-6-diaminopimeloyl-D-alanyl-D-alanine <=> UDP + Undecaprenyl-diphospho-N-acetylmuramoyl--N-acetylglucosamine-L-ala-D-glu-meso-2-6-diaminopimeloyl-D-ala-D-ala  (cytosol)

6. UDP-N-acetylglucosamine-N-acetylmuramyl-(pentapeptide)pyrophosphoryl-undecaprenol N-acetylglucosamine transferase (rxn03933), EC 2.4.1.227
   UDP-N-acetylglucosamine + MurAc(oyl-L-Ala-D-gamma-Glu-L-Lys-D-Ala-D-Ala)-diphospho- undecaprenol <=> UDP + Undecaprenyl-diphospho-N-acetylmuramoyl-(N-acetylglucosamine)-L-alanyl-gamma-D-glutamyl-L-lysyl-D-alanyl-D-alanine  (cytosol)

7. Undecaprenyl-diphospho-N-acetylmuramoyl-(N-acetylglucosamine)- (rxn03407), EC 6.3.1.2
   ATP + NH3 + Undecaprenyl-diphospho-N-acetylmuramoyl-(N-acetylglucosamine)-L-alanyl-gamma-D-glutamyl-L-lysyl-D-alanyl-D-alanine => ADP + Phosphate + H+ + Undecaprenyl-diphospho-N-acetylmuramoyl-(N-acetylglucosamine)-L-alanyl-D-isoglutaminyl-L-lysyl-D-alanyl-D-alanine  (cytosol)

8. ATP:undecaprenol phosphotransferase (rxn03900), EC 2.7.1.66
   ATP + Undecaprenol => ADP + Undecaprenylphosphate  (cytosol)

9. Undecaprenyl-diphosphate phosphohydrolase (rxn03901), EC 3.6.1.27
   H2O + Bactoprenyl diphosphate => Phosphate + H+ + Undecaprenylphosphate  (cytosol)